Roseibacterium-elongatum (paromita98/RECONSTRUCTION-OF-GENOME-SCALE-METABOLIC-MODEL): glycine biosynthesis II
Organism: Roseicyclus elongatus
10 reactions and 7 genes.

1. pyruvate:NAD+ 2-oxidoreductase (CoA-acetylating), EC 1.8.1.4, 1.6.4.3
   Pyruvate + NAD + CoA -> CO2 + NADH + Acetyl-CoA  (cytosol)
   Genes: NZ_CP004372_1_1569230_1570555 or NZ_CP004372_1_1677343_1678554 or NZ_CP004372_1_1679567_1680949 or NZ_CP004372_1_2497573_2498949

2. glycine synthase, EC 1.4.4.2
   NAD + Glycine + Tetrahydrofolate -> CO2 + NH3 + NADH + 5-10-Methylenetetrahydrofolate  (cytosol)
   Genes: NZ_CP004372_1_472160_469344 or NZ_CP004372_1_1569230_1570555 or NZ_CP004372_1_1679567_1680949 or NZ_CP004372_1_2497573_2498949 or NZ_CP004372_1_473796_472711

3. Dihydrolipoamide:NAD+ oxidoreductase, EC 1.8.1.4, 1.6.4.3
   NAD + Dihydrolipoamide <-> H+ + NADH + Lipoamide  (cytosol)
   Genes: NZ_CP004372_1_1569230_1570555 or NZ_CP004372_1_1679567_1680949 or NZ_CP004372_1_2497573_2498949

4. 2-oxoadipate dehydrogenase complex, EC 1.2.4.2
   H+ + NAD + CoA + 2-Oxoadipate -> CO2 + NADH + Glutaryl-CoA  (cytosol)
   Genes: NZ_CP004372_1_1674103_1677021 or NZ_CP004372_1_1569230_1570555 or NZ_CP004372_1_1677343_1678554 or NZ_CP004372_1_1679567_1680949 or NZ_CP004372_1_2497573_2498949

5. S-Aminomethyldihydrolipoylprotein:(6S)-tetrahydrofolate aminomethyltransferase (ammonia-forming), EC 2.1.2.10
   H2O + 5-10-Methenyltetrahydrofolate <-> H+ + 5-Formyltetrahydrofolate  (cytosol)
   Genes: NZ_CP004372_1_473796_472711

6. 2-Oxoglutarate dehydrogenase complex, EC 1.2.4.2
   NAD + 2-Oxoglutarate + CoA -> CO2 + NADH + Succinyl-CoA  (cytosol)
   Genes: NZ_CP004372_1_1674103_1677021 or NZ_CP004372_1_1569230_1570555 or NZ_CP004372_1_1677343_1678554 or NZ_CP004372_1_1679567_1680949 or NZ_CP004372_1_2497573_2498949

7. enzyme N6-(dihydrolipoyl)lysine:NAD+ oxidoreductase, EC 1.8.1.4, 1.6.4.3
   NAD + Dihydrolipoamide-E <-> H+ + NADH + Enzyme N6-(lipoyl)lysine  (cytosol)
   Genes: NZ_CP004372_1_1569230_1570555 or NZ_CP004372_1_1679567_1680949 or NZ_CP004372_1_2497573_2498949

8. glycine:lipoylprotein oxidoreductase (decarboxylating and acceptor-aminomethylating), EC 1.4.4.2
   H+ + Glycine + Lipoylprotein <-> CO2 + S-Aminomethyldihydrolipoylprotein  (cytosol)
   Genes: NZ_CP004372_1_472160_469344

9. S-aminomethyldihydrolipoylprotein:(6S)-tetrahydrofolate aminomethyltransferase (ammonia-forming), EC 2.1.2.10
   Tetrahydrofolate + S-Aminomethyldihydrolipoylprotein -> NH3 + 5-10-Methylenetetrahydrofolate + Dihydrolipolprotein  (cytosol)
   Genes: NZ_CP004372_1_473796_472711

10. dihydrolipoylprotein:NAD+ oxidoreductase, EC 1.8.1.4, 1.6.4.3
   NAD + Dihydrolipolprotein <-> H+ + NADH + Lipoylprotein  (cytosol)
   Genes: NZ_CP004372_1_1569230_1570555 or NZ_CP004372_1_1679567_1680949 or NZ_CP004372_1_2497573_2498949